Pathway: DNA replication - Synechococcus sp. NIES-970
KEGG pathway synn03030
Organism: Synechococcus sp. NIES-970 (Prokaryotes > Bacteria > Cyanobacteriota > Picosynechococcus)
Derived from the reference map by orthology, which does not show that the pathway is active here.
Only part of this genome's gene assignments is listed here.
Class: Genetic Information Processing > Replication and repair

Genes
- ligA (NIES970_06270): DNA ligase, NAD-dependent [K01972; EC 6.5.1.2]
- dnaB (NIES970_13940): replicative DNA helicase [K02314; EC 5.6.2.3]
- dnaG (NIES970_14660): DNA primase [K02316; EC 2.7.7.101]
- polA (NIES970_14940): DNA polymerase I [K02335; EC 2.7.7.7]
- dnaE-C (NIES970_15920): DNA polymerase III alpha subunit [K02337; EC 2.7.7.7]
- dnaE (NIES970_24830): DNA polymerase III alpha subunit [K02337; EC 2.7.7.7]
- dnaN (NIES970_13860): DNA polymerase III, beta subunit [K02338; EC 2.7.7.7]
- holA (NIES970_04580): DNA polymerase III, delta subunit [K02340; EC 2.7.7.7]
- holB (NIES970_13790): DNA polymerase III delta' subunit [K02341; EC 2.7.7.7]
- dnaX (NIES970_20330): DNA-directed DNA polymerase III chain dnaX [K02343; EC 2.7.7.7]
- ssb_1 (NIES970_02020): single-strand DNA-binding protein [K03111]
- NIES970_20310: ribonuclease H [K03469; EC 3.1.26.4]
- rnhB (NIES970_05470): ribonuclease HII [K03470; EC 3.1.26.4]
